One subsystem of Path2Models BMID000000141982, a genome-scale metabolic model of Wolinella succinogenes (strain ATCC 29543 / DSM 1740 / LMG 7466 / NCTC 11488 / FDC 602W): 1 reaction and 4 genes.
The model assigns no subsystems; reactions are grouped by the KEGG pathway of their KEGG reaction, so a group may be only a fragment of its pathway. Arrows are two-way because the pipeline did not curate directions.

1. Acetyl-CoA:carbon-dioxide ligase (ADP-forming), EC 6.4.1.2
   H(+) + malonyl-CoA(5-) + ADP + phosphate ⇌ acetyl-CoA(4-) + ATP + bicarbonate  (intracellular)
   Genes: WS0157 or WS0628 or WS1072 or WS1074

Genes: WS0157, WS0628, WS1072, WS1074

Subsystem: Aflatoxin biosynthesis